One subsystem of AGORA2 Streptococcus agalactiae LMG 15090, a genome-scale metabolic model of Streptococcus agalactiae LMG 15090, version 2.01: 6 reactions and 7 genes.

1. 3-Ethylmalate glyoxylate-lyase (CoA-butanoylating)
   3-Ethylmalate + Coenzyme A + proton <=> Butanoyl-CoA + glyoxylate + Water  (cytosol)
   Genes: WP_000586353.1

2. Glyoxylate Oxidase
   glyoxylate + Water + Nicotinamide adenine dinucleotide => 2 proton + Nicotinamide adenine dinucleotide - reduced + oxalate(2-)  (cytosol)
   Genes: WP_000323650.1
   MetaNetX MNXR100304

3. Glycolate dehydrogenase (NAD), EC 1.1.1.26
   glyoxylate + proton + Nicotinamide adenine dinucleotide - reduced => glycolate + Nicotinamide adenine dinucleotide  (cytosol)
   Genes: (SAG0086_RS119080 and SAG0086_RS119080) or SAG0086_RS119080
   MetaNetX MNXR2759

4. Glycolate Dehydrogenase (NADP), EC 1.1.1.79
   glyoxylate + proton + Nicotinamide adenine dinucleotide phosphate - reduced => glycolate + Nicotinamide adenine dinucleotide phosphate  (cytosol)
   Genes: SAG0086_RS119080 and SAG0086_RS119080
   Rhea 10995; KEGG R00465; MetaNetX MNXR100332

5. Glycoaldehyde:CO2 ligase, EC 4.1.1.40
   Carbon dioxide + glycolaldehyde => proton + 3-hydroxypyruvate  (cytosol)
   Genes: SAG0086_RS116050 or QOR44_RS02390
   MetaNetX MNXR3013

6. hydroxypyruvate isomerase, EC 5.3.1.22
   3-hydroxypyruvate <=> 2-Hydroxy-3-oxopropanoate  (cytosol)
   Genes: WP_000686152.1 or lacA
   MetaNetX MNXR3014

Genes: WP_000586353.1, SAG0086_RS116050, QOR44_RS02390, WP_000323650.1, SAG0086_RS119080, WP_000686152.1, lacA

Subsystem: Glyoxylate and dicarboxylate metabolism